Organism: Rattus norvegicus
Category: Metabolic
Propagated by homology from PW023895

Summary:
A triglyceride (TG, triacylglycerol, TAG, or triacylglyceride) is an ester derived from glycerol and three fatty acids. Triglycerides are the main constituents of body fat in humans and other animals, as well as vegetable fat. They are also present in the blood to enable the bidirectional transference of adipose fat and blood glucose from the liver, and are a major component of human skin oils. (Wikipedia) De novo biosynthesis of triglycerides is also known as the phosphatidic acid pathway, and it is mainly associated with the liver and adipose tissue. All membrane-localized enzymes are coloured dark green in the image. First, dihydroxyacetone phosphate (or glycerone phosphate) from glycolysis is used by the cytosolic enzyme glycerol-3-phosphate dehydrogenase [NAD(+)] to synthesize sn-glycerol 3-phosphate. Second, the mitochondrial outer membrane enzyme glycerol-3-phosphate acyltransferase esterifies an acyl-group to the sn-1 position of sn-glycerol 3-phosphate to form 1-acyl-sn-glycerol 3-phosphate (lysophosphatidic acid or LPA). The next three steps are localized to the endoplasmic reticulum membrane. The enzyme 1-acyl-sn-glycerol-3-phosphate acyltransferase converts LPA into phosphatidic acid (1,2-diacyl-sn-glycerol 3-phosphate) by esterifying an acyl-group to the sn-2 position of the glycerol backbone. Next, magnesium-dependent phosphatidate phosphatase catalyzes the conversion of phosphatidic acid into diacylglycerol. Last, the enzyme diacylglycerol O-acyltransferase synthesizes triacylglycerol from diacylglycerol and a fatty acyl-CoA.

Reactions among these elements:
1. Dihydroxyacetone phosphate + NADH => Glycerol 3-phosphate + NAD; enzyme: Glycerol-3-phosphate dehydrogenase [NAD(+)], cytoplasmic
2. Meadoyl-CoA + Glycerol 3-phosphate => Coenzyme A + LysoPA(20:3(5Z,8Z,11Z)/0:0); enzyme: Glycerol-3-phosphate acyltransferase (Gpat2)
3. LysoPA(20:3(5Z,8Z,11Z)/0:0) + Pentadecanoyl-CoA => Coenzyme A + PA(20:3(5Z,8Z,11Z)/15:0); enzyme: 1-Acyl-sn-glycerol-3-phosphate acyltransferase
4. PA(20:3(5Z,8Z,11Z)/15:0) + Water => DG(20:3(5Z,8Z,11Z)/15:0/0:0) + Phosphate; enzyme: Phosphatidate phosphatase
5. DG(20:3(5Z,8Z,11Z)/15:0/0:0) + Eicosatetraenoyl-CoA => TG(20:3(5Z,8Z,11Z)/15:0/20:4(8Z,11Z,14Z,17Z)) + Coenzyme A; enzyme: Diacylglycerol O-acyltransferase

Proteins:
Glycerol-3-phosphate dehydrogenase [NAD(+)], cytoplasmic (Gpd1, Q5I0F4)

Metabolites:
Coenzyme A; DG(20:3(5Z,8Z,11Z)/15:0/0:0); Dihydroxyacetone phosphate; Eicosatetraenoyl-CoA; Glycerol 3-phosphate; Hydrogen Ion; LysoPA(20:3(5Z,8Z,11Z)/0:0); Meadoyl-CoA; NAD; NADH; PA(20:3(5Z,8Z,11Z)/15:0); Pentadecanoyl-CoA; Phosphate; TG(20:3(5Z,8Z,11Z)/15:0/20:4(8Z,11Z,14Z,17Z)); Water

Pathway: De Novo Triacylglycerol Biosynthesis TG(20:3(5Z,8Z,11Z)/15:0/20:4(8Z,11Z,14Z,17Z)) (PW173587)